Alanine and Aspartate Metabolism in an organism or community that the file does not name
Subsystem of Saccharomyces (27410/group-assignment-2021-Group-69420-lycopene-production-in-S.cerevisiae), a genome-scale metabolic model of an organism or community that the file does not name. It holds 6 reactions and 7 genes.
The model file names no subsystems; reactions are grouped by the subsystem or pathway that their identifiers have in BiGG, VMH, KEGG or MetaCyc, so a group may be only a fragment of its pathway.

reaction | equation | compartment | EC | gene rule | PMID
ALATA_L: L-alanine transaminase | 2-Oxoglutarate + L-Alanine <=> L-Glutamate + Pyruvate | cytosol | 2.6.1.2 | NP_010396.1 | -
ASPTA: Aspartate transaminase | 2-Oxoglutarate + L-Aspartate <=> L-Glutamate + Oxaloacetate | cytosol | 2.6.1.1 | NP_013127.2 | -
ASADi: Aspartate semialdehyde dehydrogenase  irreversible | 4-Phospho-L-aspartate + H+ + NADPH => L-Aspartate 4-semialdehyde + NADP+ + Phosphate | cytosol | 1.2.1.11 | NP_010442.3 | -
ALAR: Alanine racemase | L-Alanine <=> D-Alanine | cytosol | 5.1.1.1 | - | -
ASNN: L-asparaginase | L-Asparagine + H2O => L-Aspartate + Ammonium | cytosol | 3.5.1.38 | NP_010607.3 | -
ASNS1: Asparagine synthase (glutamine-hydrolysing) | L-Aspartate + ATP + L-Glutamine + H2O => AMP + L-Asparagine + L-Glutamate + H+ + Diphosphate | cytosol | 6.3.5.4 | NP_011640.1 or NP_013613.1 or NP_015471.1 | -